De Novo Triacylglycerol Biosynthesis TG(18:1(11Z)/22:0/20:1(11Z)) (SMP0021746, PW022621)

Organism: Homo sapiens
Category: Metabolite Pathway / Metabolic

Steps
1. NADH + Dihydroxyacetone phosphate + Hydrogen Ion => NAD + Glycerol 3-phosphate; catalyst: Glycerol-3-phosphate dehydrogenase [NAD(+)], cytoplasmic (GPD1)
2. Glycerol 3-phosphate + cis-Vaccenoyl-CoA => Coenzyme A + LPA(18:1(11Z)/0:0); catalyst: Glycerol-3-phosphate acyltransferase 1, mitochondrial (GPAM)
3. Docosanoyl-CoA + LPA(18:1(11Z)/0:0) => Coenzyme A + PA(18:1(11Z)/22:0); catalyst: 1-acyl-sn-glycerol-3-phosphate acyltransferase alpha (AGPAT1)
4. PA(18:1(11Z)/22:0) + Water => DG(18:1(11Z)/22:0/0:0) + Phosphate; catalyst: Phosphatidate phosphatase LPIN1 (LPIN1)
5. Gondoyl-CoA + DG(18:1(11Z)/22:0/0:0) => Coenzyme A + TG(18:1(11Z)/22:0/20:1(11Z)); catalyst: Diacylglycerol O-acyltransferase 1 (DGAT1)

Linked pathways
Glycolysis via Dihydroxyacetone phosphate

Proteins
Glycerol-3-phosphate acyltransferase 1, mitochondrial (GPAM, Q9HCL2); Glycerol-3-phosphate dehydrogenase [NAD(+)], cytoplasmic (GPD1, P21695); 1-acyl-sn-glycerol-3-phosphate acyltransferase alpha (AGPAT1, Q99943); Diacylglycerol O-acyltransferase 1 (DGAT1, O75907); Phosphatidate phosphatase LPIN1 (LPIN1, Q14693)

Metabolites
Coenzyme A; DG(18:1(11Z)/22:0/0:0); Dihydroxyacetone phosphate; Docosanoyl-CoA; Glycerol 3-phosphate; Gondoyl-CoA; Hydrogen Ion; LPA(18:1(11Z)/0:0); NAD; NADH; PA(18:1(11Z)/22:0); Phosphate; TG(18:1(11Z)/22:0/20:1(11Z)); Water; cis-Vaccenoyl-CoA

Summary
A triglyceride (TG, triacylglycerol, TAG, or triacylglyceride) is an ester derived from glycerol and three fatty acids. Triglycerides are the main constituents of body fat in humans and other animals, as well as vegetable fat. They are also present in the blood to enable the bidirectional transference of adipose fat and blood glucose from the liver, and are a major component of human skin oils. (Wikipedia) De novo biosynthesis of triglycerides is also known as the phosphatidic acid pathway, and it is mainly associated with the liver and adipose tissue. All membrane-localized enzymes are coloured dark green in the image. First, dihydroxyacetone phosphate (or glycerone phosphate) from glycolysis is used by the cytosolic enzyme glycerol-3-phosphate dehydrogenase [NAD(+)] to synthesize sn-glycerol 3-phosphate. Second, the mitochondrial outer membrane enzyme glycerol-3-phosphate acyltransferase esterifies an acyl-group to the sn-1 position of sn-glycerol 3-phosphate to form 1-acyl-sn-glycerol 3-phosphate (lysophosphatidic acid or LPA). The next three steps are localized to the endoplasmic reticulum membrane. The enzyme 1-acyl-sn-glycerol-3-phosphate acyltransferase converts LPA into phosphatidic acid (1,2-diacyl-sn-glycerol 3-phosphate) by esterifying an acyl-group to the sn-2 position of the glycerol backbone. Next, magnesium-dependent phosphatidate phosphatase catalyzes the conversion of phosphatidic acid into diacylglycerol. Last, the enzyme diacylglycerol O-acyltransferase synthesizes triacylglycerol from diacylglycerol and a fatty acyl-CoA.

References
PMID 18238778, PMID 21873652, PMID 16214399, PMID 8944226, PMID 24549054, PMID 7772607, PMID 14702039, PMID 17974005